Pentose and glucuronate interconversions in an organism or community that the file does not name
Subsystem of bin32.mdl (vicru93/Community-scale-metabolic-modelling-in-AD), a genome-scale metabolic model of an organism or community that the file does not name. It holds 15 reactions and 25 genes.
The model file names no subsystems; reactions are grouped by the subsystem or pathway that their identifiers have in BiGG, VMH, KEGG or MetaCyc, so a group may be only a fragment of its pathway.

- H2O + 2 NAD + UDP-glucose <-> 2 NADH + 3 H+ + UDPglucuronate in the cytosol. UDP-glucose:NAD+ 6-oxidoreductase (EC 1.1.1.22), encoded by bin32_IDBA_re-assembly_contigs.fa_assembly.RAST.CDS.227 and bin32_IDBA_re-assembly_contigs.fa_assembly.RAST.CDS.227_mRNA.
- ATP + D-Ribulose -> ADP + H+ + D-Ribulose5-phosphate in the cytosol. ATP:D-ribulose 5-phosphotransferase (EC 2.7.1.16, 2.7.1.47), encoded by bin32_IDBA_re-assembly_contigs.fa_assembly.RAST.CDS.1383 and bin32_IDBA_re-assembly_contigs.fa_assembly.RAST.CDS.1383_mRNA.
- 5-Dehydro-4-deoxy-D-glucuronate <-> 2,5-Diketo-3-deoxy-D-gluconate in the cytosol. 5-Dehydro-4-deoxy-D-glucuronate ketol-isomerase (EC 5.3.1.17), encoded by bin32_IDBA_re-assembly_contigs.fa_assembly.RAST.CDS.1102 and bin32_IDBA_re-assembly_contigs.fa_assembly.RAST.CDS.1102_mRNA.
- NAD + 2-keto-3-deoxygluconate <-> NADH + H+ + 2,5-Diketo-3-deoxy-D-gluconate in the cytosol. 2-Dehydro-3-deoxy-D-gluconate:NAD+ 5-oxidoreductase (EC 1.1.1.125, 1.1.1.127), encoded by bin32_IDBA_re-assembly_contigs.fa_assembly.RAST.CDS.1103.
- Xylose <-> D-Lyxulose in the cytosol. D-xylose aldose-ketose-isomerase (EC 5.3.1.5), encoded by bin32_IDBA_re-assembly_contigs.fa_assembly.RAST.CDS.129.
- ATP + D-Lyxulose -> ADP + H+ + D-Xylulose5-phosphate in the cytosol. ATP:D-xylulose 5-phosphotransferase (EC 2.7.1.17), encoded by bin32_IDBA_re-assembly_contigs.fa_assembly.RAST.CDS.128_mRNA and bin32_IDBA_re-assembly_contigs.fa_assembly.RAST.CDS.128 and bin32_IDBA_re-assembly_contigs.fa_assembly.RAST.CDS.672 and bin32_IDBA_re-assembly_contigs.fa_assembly.RAST.CDS.672_mRNA.
- D-Galacturonate <-> D-Tagaturonate in the cytosol. D-Galacturonate aldose-ketose-isomerase (EC 5.3.1.12), encoded by bin32_IDBA_re-assembly_contigs.fa_assembly.RAST.CDS.10_mRNA and bin32_IDBA_re-assembly_contigs.fa_assembly.RAST.CDS.10.
- galacturonate <-> D-Tagaturonate in the cytosol. D-Galacturonate aldose-ketose-isomerase (EC 5.3.1.12), encoded by bin32_IDBA_re-assembly_contigs.fa_assembly.RAST.CDS.10_mRNA and bin32_IDBA_re-assembly_contigs.fa_assembly.RAST.CDS.10.
- ATP + L-Ribulose -> ADP + H+ + L-ribulose-5-phosphate in the cytosol. ATP:L-ribulose 5-phosphotransferase (EC 2.7.1.16), encoded by bin32_IDBA_re-assembly_contigs.fa_assembly.RAST.CDS.1383 and bin32_IDBA_re-assembly_contigs.fa_assembly.RAST.CDS.1383_mRNA.
- ATP + L-Lyxulose -> ADP + H+ + L-Xylulose 1-phosphate in the cytosol. ATP:L-xylulose 1-phosphotransferase (EC 2.7.1.5), encoded by bin32_IDBA_re-assembly_contigs.fa_assembly.RAST.CDS.138 and bin32_IDBA_re-assembly_contigs.fa_assembly.RAST.CDS.138_mRNA.
- NAD + D-Mannonate <-> NADH + H+ + D-Fructuronate in the cytosol. D-Mannonate:NAD+ 5-oxidoreductase (EC 1.1.1.57), encoded by bin32_IDBA_re-assembly_contigs.fa_assembly.RAST.CDS.673_mRNA and bin32_IDBA_re-assembly_contigs.fa_assembly.RAST.CDS.673 and bin32_IDBA_re-assembly_contigs.fa_assembly.RAST.CDS.8 and bin32_IDBA_re-assembly_contigs.fa_assembly.RAST.CDS.8_mRNA.
- Glucuronate <-> D-Fructuronate in the cytosol. D-glucuronate aldose-ketose-isomerase (EC 5.3.1.12), encoded by bin32_IDBA_re-assembly_contigs.fa_assembly.RAST.CDS.10_mRNA and bin32_IDBA_re-assembly_contigs.fa_assembly.RAST.CDS.10.
- NADP + L-Lyxitol <-> NADPH + H+ + L-Arabinose in the cytosol. L-Arabitol:NADP+ 1-oxidoreductase (EC 1.1.1.21), encoded by bin32_IDBA_re-assembly_contigs.fa_assembly.RAST.CDS.487_mRNA and bin32_IDBA_re-assembly_contigs.fa_assembly.RAST.CDS.487.
- D-Mannonate -> H2O + 2-keto-3-deoxygluconate in the cytosol. D-mannonate hydro-lyase (EC 4.2.1.8), encoded by bin32_IDBA_re-assembly_contigs.fa_assembly.RAST.CDS.674 and bin32_IDBA_re-assembly_contigs.fa_assembly.RAST.CDS.674_mRNA.
- L-Lyxulose <-> L-Lyxose in the cytosol. L-lyxose aldose-ketose-isomerase (EC 5.3.1.-), encoded by bin32_IDBA_re-assembly_contigs.fa_assembly.RAST.CDS.139.

Genes: bin32_IDBA_re-assembly_contigs.fa_assembly.RAST.CDS.227, bin32_IDBA_re-assembly_contigs.fa_assembly.RAST.CDS.227_mRNA, bin32_IDBA_re-assembly_contigs.fa_assembly.RAST.CDS.128_mRNA, bin32_IDBA_re-assembly_contigs.fa_assembly.RAST.CDS.128, bin32_IDBA_re-assembly_contigs.fa_assembly.RAST.CDS.672, bin32_IDBA_re-assembly_contigs.fa_assembly.RAST.CDS.672_mRNA, bin32_IDBA_re-assembly_contigs.fa_assembly.RAST.CDS.1383, bin32_IDBA_re-assembly_contigs.fa_assembly.RAST.CDS.1383_mRNA, bin32_IDBA_re-assembly_contigs.fa_assembly.RAST.CDS.1102, bin32_IDBA_re-assembly_contigs.fa_assembly.RAST.CDS.1102_mRNA, bin32_IDBA_re-assembly_contigs.fa_assembly.RAST.CDS.129, bin32_IDBA_re-assembly_contigs.fa_assembly.RAST.CDS.1103, bin32_IDBA_re-assembly_contigs.fa_assembly.RAST.CDS.10_mRNA, bin32_IDBA_re-assembly_contigs.fa_assembly.RAST.CDS.10, bin32_IDBA_re-assembly_contigs.fa_assembly.RAST.CDS.138, bin32_IDBA_re-assembly_contigs.fa_assembly.RAST.CDS.138_mRNA, bin32_IDBA_re-assembly_contigs.fa_assembly.RAST.CDS.673_mRNA, bin32_IDBA_re-assembly_contigs.fa_assembly.RAST.CDS.673, bin32_IDBA_re-assembly_contigs.fa_assembly.RAST.CDS.8, bin32_IDBA_re-assembly_contigs.fa_assembly.RAST.CDS.8_mRNA, bin32_IDBA_re-assembly_contigs.fa_assembly.RAST.CDS.487_mRNA, bin32_IDBA_re-assembly_contigs.fa_assembly.RAST.CDS.487, bin32_IDBA_re-assembly_contigs.fa_assembly.RAST.CDS.674, bin32_IDBA_re-assembly_contigs.fa_assembly.RAST.CDS.674_mRNA, bin32_IDBA_re-assembly_contigs.fa_assembly.RAST.CDS.139